Alanine, aspartate and glutamate metabolism - Thermosipho sp. 1063
KEGG pathway thp00250
Organism: Thermosipho sp. 1063 (Prokaryotes > Bacteria > Thermotogota > Thermosipho)
Projected from a reference pathway through KEGG orthologs, so not all of it need apply to this organism.
Class: Metabolism > Amino acid metabolism

Reactions
* L-Glutamate <=> Ammonia + 2-Oxoglutarate. L-Glutamate + NAD+ + H2O <=> 2-Oxoglutarate + Ammonia + NADH + H+ (R00243, EC 1.4.1.3). Catalysed by glutamate dehydrogenase (NAD(P)+): BG95_02655.
* L-Glutamate <=> Ammonia + 2-Oxoglutarate. L-Glutamate + NADP+ + H2O <=> 2-Oxoglutarate + Ammonia + NADPH + H+ (R00248, EC 1.4.1.13, 1.4.1.3). Catalysed by glutamate dehydrogenase (NAD(P)+): BG95_02655; glutamate synthase (NADPH) small chain: BG95_06510, BG95_06910.
* L-Glutamine + 2-Oxoglutarate => L-Glutamate. 2 L-Glutamate + NADP+ <=> L-Glutamine + 2-Oxoglutarate + NADPH + H+ (R00114, EC 1.4.1.13). Catalysed by glutamate synthase (NADPH) small chain: BG95_06510, BG95_06910.
* L-Glutamate => L-Glutamine. ATP + L-Glutamate + Ammonia <=> ADP + Orthophosphate + L-Glutamine (R00253, EC 6.3.1.2). Catalysed by glutamine synthetase: BG95_05700, BG95_08875.
* L-Glutamine => Ammonia + L-Glutamate. L-Glutamine + H2O <=> L-Glutamate + Ammonia (R00256, EC 3.5.1.2). Catalysed by phosphoribosylformylglycinamidine synthase subunit PurQ / glutaminase: BG95_07000.
* L-Glutamine => D-Glucosamine 6-phosphate. L-Glutamine + D-Fructose 6-phosphate <=> L-Glutamate + D-Glucosamine 6-phosphate (R00768, EC 2.6.1.16). Catalysed by glutamine---fructose-6-phosphate transaminase (isomerizing): BG95_03115, BG95_04830.
* L-Glutamine => 5-Phosphoribosylamine. 5-Phosphoribosylamine + Diphosphate + L-Glutamate <=> L-Glutamine + 5-Phospho-alpha-D-ribose 1-diphosphate + H2O (R01072, EC 2.4.2.14). Catalysed by amidophosphoribosyltransferase: BG95_03345.
* L-Aspartate <=> Oxaloacetate. L-Aspartate + 2-Oxoglutarate <=> Oxaloacetate + L-Glutamate (R00355, EC 2.6.1.1). Catalysed by aspartate aminotransferase: BG95_03280, BG95_07035.
* L-Asparagine => L-Aspartate. L-Asparagine + H2O <=> L-Aspartate + Ammonia (R00485, EC 3.5.1.1). Catalysed by L-asparaginase: BG95_05165.
* L-Aspartate => Fumarate. L-Aspartate <=> Fumarate + Ammonia (R00490, EC 4.3.1.1). Catalysed by aspartate ammonia-lyase: BG95_07545.
* L-Aspartate => N6-(1,2-Dicarboxyethyl)-AMP. GTP + IMP + L-Aspartate <=> GDP + Orthophosphate + N6-(1,2-Dicarboxyethyl)-AMP (R01135, EC 6.3.4.4). Catalysed by adenylosuccinate synthase: BG95_02675.
* N6-(1,2-Dicarboxyethyl)-AMP => Fumarate. N6-(1,2-Dicarboxyethyl)-AMP <=> Fumarate + AMP (R01083, EC 4.3.2.2). Catalysed by adenylosuccinate lyase: BG95_07040.
* L-Aspartate => N-Carbamoyl-L-aspartate. Carbamoyl phosphate + L-Aspartate <=> Orthophosphate + N-Carbamoyl-L-aspartate (R01397, EC 2.1.3.2). Catalysed by aspartate carbamoyltransferase: pyrB (BG95_06770).
